One subsystem of blankName (QuantitativeBiology/ai-hackathon-humangem), a genome-scale metabolic model of Homo sapiens: 131 reactions and 7 genes.

1. Acetyl-CoA:carnitine O-acetyltransferase, EC 2.3.1.7
   CoA + O-acetylcarnitine <=> acetyl-CoA + L-carnitine  (endoplasmic reticulum)
   Genes: CRAT
   Evidence: PMID 14598172, 2351134, 6361812, 8132483

2. MAR02778
   L-carnitine [cytosol] + O-acetylcarnitine [endoplasmic reticulum] <=> L-carnitine [endoplasmic reticulum] + O-acetylcarnitine [cytosol]
   Genes: SLC22A5
   Evidence: PMID 14598172, 18406340, 6361812, 8132483, 1735445, 1988962, 2351134, 2355017, 7892212

3. MAR02783
   L-carnitine [cytosol] + malonyl-carnitine [endoplasmic reticulum] <=> L-carnitine [endoplasmic reticulum] + malonyl-carnitine [cytosol]
   Genes: SLC25A20 or SLC25A29
   Evidence: PMID 14598172, 18406340, 6361812, 8132483, 1735445, 1988962, 2351134, 2355017, 7892212

4. palmitoyl-CoA:L-carnitine O-palmitoyltransferase, EC 2.3.1.7
   CoA + malonyl-carnitine <=> L-carnitine + malonyl-CoA  (endoplasmic reticulum)
   Genes: CRAT
   Evidence: PMID 1735445, 1988962, 2355017, 6361812, 7892212

5. MAR02787
   dodecanoylcarnitine [endoplasmic reticulum] + L-carnitine [cytosol] <=> dodecanoylcarnitine [cytosol] + L-carnitine [endoplasmic reticulum]
   Genes: SLC22A5

6. MAR02788, EC 2.3.1.7
   CoA + dodecanoylcarnitine <=> lauroyl-CoA + L-carnitine  (endoplasmic reticulum)
   Genes: CRAT

7. MAR02789
   L-carnitine [cytosol] + tridecanoylcarnitine [endoplasmic reticulum] <=> L-carnitine [endoplasmic reticulum] + tridecanoylcarnitine [cytosol]
   Genes: SLC22A5

8. MAR02790, EC 2.3.1.7
   CoA + tridecanoylcarnitine <=> L-carnitine + tridecanoyl-CoA  (endoplasmic reticulum)
   Genes: CRAT

9. MAR02791
   L-carnitine [cytosol] + tetradecanoylcarnitine [endoplasmic reticulum] <=> L-carnitine [endoplasmic reticulum] + tetradecanoylcarnitine [cytosol]
   Genes: SLC22A5

10. MAR02792, EC 2.3.1.7
   CoA + tetradecanoylcarnitine <=> L-carnitine + myristoyl-CoA  (endoplasmic reticulum)
   Genes: CRAT

11. MAR02793
   L-carnitine [cytosol] + tetradecenoylcarnitine(5) [endoplasmic reticulum] <=> L-carnitine [endoplasmic reticulum] + tetradecenoylcarnitine(5) [cytosol]
   Genes: SLC22A5

12. MAR02794, EC 2.3.1.7
   (9E)-tetradecenoyl-CoA + L-carnitine <=> CoA + tetradecenoylcarnitine(5)  (endoplasmic reticulum)
   Genes: CRAT

13. MAR02795
   L-carnitine [cytosol] + tetradecenoylcarnitine(7) [endoplasmic reticulum] <=> L-carnitine [endoplasmic reticulum] + tetradecenoylcarnitine(7) [cytosol]
   Genes: SLC22A5

14. MAR02796, EC 2.3.1.7
   (7Z)-tetradecenoyl-CoA + L-carnitine <=> CoA + tetradecenoylcarnitine(7)  (endoplasmic reticulum)
   Genes: CRAT

15. MAR02797
   L-carnitine [cytosol] + tetradecenoylcarnitine(9) [endoplasmic reticulum] <=> L-carnitine [endoplasmic reticulum] + tetradecenoylcarnitine(9) [cytosol]
   Genes: SLC22A5

16. MAR02798, EC 2.3.1.7
   5-tetradecenoyl-CoA + L-carnitine <=> CoA + tetradecenoylcarnitine(9)  (endoplasmic reticulum)
   Genes: CRAT

17. MAR02799
   L-carnitine [cytosol] + pentadecanoylcarnitine [endoplasmic reticulum] <=> L-carnitine [endoplasmic reticulum] + pentadecanoylcarnitine [cytosol]
   Genes: SLC22A5

18. MAR02800, EC 2.3.1.7
   CoA + pentadecanoylcarnitine <=> L-carnitine + pentadecanoyl-CoA  (endoplasmic reticulum)
   Genes: CRAT

19. MAR02801
   L-carnitine [cytosol] + L-palmitoylcarnitine [endoplasmic reticulum] <=> L-carnitine [endoplasmic reticulum] + L-palmitoylcarnitine [cytosol]
   Genes: SLC22A5
   Evidence: PMID 14598172, 18406340, 6361812, 8132483, 1735445, 1988962, 2351134, 2355017, 7892212, 9399886

20. palmitoyl-CoA:L-carnitine O-palmitoyltransferase, EC 2.3.1.7
   CoA + L-palmitoylcarnitine <=> L-carnitine + palmitoyl-CoA  (endoplasmic reticulum)
   Genes: CRAT
   Evidence: PMID 1735445, 1988962, 2355017, 6361812, 7892212, 7711730

21. MAR02805
   hexadecenoylcarnitine(9) [endoplasmic reticulum] + L-carnitine [cytosol] <=> hexadecenoylcarnitine(9) [cytosol] + L-carnitine [endoplasmic reticulum]
   Genes: SLC22A5

22. MAR02806, EC 2.3.1.7
   7-hexadecenoyl-CoA + L-carnitine <=> CoA + hexadecenoylcarnitine(9)  (endoplasmic reticulum)
   Genes: CRAT

23. MAR02807
   L-carnitine [cytosol] + palmitoleoyl-carnitine [endoplasmic reticulum] <=> L-carnitine [endoplasmic reticulum] + palmitoleoyl-carnitine [cytosol]
   Genes: SLC22A5
   Evidence: PMID 14598172, 18406340, 6361812, 8132483, 1735445, 1988962, 2351134, 2355017, 7892212

24. palmitoyl-CoA:L-carnitine O-palmitoyltransferase, EC 2.3.1.7
   CoA + palmitoleoyl-carnitine <=> L-carnitine + palmitoleoyl-CoA  (endoplasmic reticulum)
   Genes: CRAT
   Evidence: PMID 1735445, 1988962, 2355017, 6361812, 7892212

25. MAR02811
   heptadecanoylcarnitine [endoplasmic reticulum] + L-carnitine [cytosol] <=> heptadecanoylcarnitine [cytosol] + L-carnitine [endoplasmic reticulum]
   Genes: SLC22A5

26. MAR02812, EC 2.3.1.7
   CoA + heptadecanoylcarnitine <=> heptadecanoyl-CoA + L-carnitine  (endoplasmic reticulum)
   Genes: CRAT

27. MAR02813
   heptadecenoylcarnitine(7) [endoplasmic reticulum] + L-carnitine [cytosol] <=> heptadecenoylcarnitine(7) [cytosol] + L-carnitine [endoplasmic reticulum]
   Genes: SLC22A5

28. MAR02814, EC 2.3.1.7
   (10Z)-heptadecenoyl-CoA + L-carnitine <=> CoA + heptadecenoylcarnitine(7)  (endoplasmic reticulum)
   Genes: CRAT

29. MAR02815
   heptadecenoylcarnitine(8) [endoplasmic reticulum] + L-carnitine [cytosol] <=> heptadecenoylcarnitine(8) [cytosol] + L-carnitine [endoplasmic reticulum]
   Genes: SLC22A5

30. MAR02816, EC 2.3.1.7
   9-heptadecenoyl-CoA + L-carnitine <=> CoA + heptadecenoylcarnitine(8)  (endoplasmic reticulum)
   Genes: CRAT

31. MAR02817
   L-carnitine [cytosol] + stearoylcarnitine [endoplasmic reticulum] <=> L-carnitine [endoplasmic reticulum] + stearoylcarnitine [cytosol]
   Genes: SLC22A5

32. MAR02819, EC 2.3.1.7
   CoA + stearoylcarnitine <=> L-carnitine + stearoyl-CoA  (endoplasmic reticulum)
   Genes: CRAT

33. MAR02821
   L-carnitine [cytosol] + octadecenoylcarnitine(5) [endoplasmic reticulum] <=> L-carnitine [endoplasmic reticulum] + octadecenoylcarnitine(5) [cytosol]
   Genes: SLC22A5

34. MAR02822, EC 2.3.1.7
   (13Z)-octadecenoyl-CoA + L-carnitine <=> CoA + octadecenoylcarnitine(5)  (endoplasmic reticulum)
   Genes: CRAT

35. MAR02823
   L-carnitine [cytosol] + octadecenoylcarnitine(7) [endoplasmic reticulum] <=> L-carnitine [endoplasmic reticulum] + octadecenoylcarnitine(7) [cytosol]
   Genes: SLC22A5

36. MAR02824, EC 2.3.1.7
   CoA + octadecenoylcarnitine(7) <=> cis-vaccenoyl-CoA + L-carnitine  (endoplasmic reticulum)
   Genes: CRAT

37. MAR02825
   L-carnitine [endoplasmic reticulum] + L-oleoylcarnitine [cytosol] => L-carnitine [cytosol] + L-oleoylcarnitine [endoplasmic reticulum]
   Genes: SLC22A5
   Evidence: PMID 14598172, 18406340, 6361812, 8132483, 1735445, 1988962, 2351134, 2355017, 7892212

38. MAR02831
   L-carnitine [cytosol] + octadecenoylcarnitine(11) [endoplasmic reticulum] <=> L-carnitine [endoplasmic reticulum] + octadecenoylcarnitine(11) [cytosol]
   Genes: SLC22A5

39. MAR02827, EC 2.3.1.7
   CoA + L-oleoylcarnitine <=> L-carnitine + oleoyl-CoA  (endoplasmic reticulum)
   Genes: CRAT
   Evidence: PMID 1735445, 1988962, 2355017, 6361812, 7892212

40. MAR02829
   (9E)-octadecenoylcarnitine [cytosol] + L-carnitine [endoplasmic reticulum] => (9E)-octadecenoylcarnitine [endoplasmic reticulum] + L-carnitine [cytosol]
   Genes: SLC22A5

41. MAR02830, EC 2.3.1.7
   (9E)-octadecenoylcarnitine + CoA => (9E)-octadecenoyl-CoA + L-carnitine  (endoplasmic reticulum)
   Genes: CRAT

42. MAR02832, EC 2.3.1.7
   (7Z)-octadecenoyl-CoA + L-carnitine <=> CoA + octadecenoylcarnitine(11)  (endoplasmic reticulum)
   Genes: CRAT

43. MAR02833
   (6Z,9Z)-octadecadienoylcarnitine [cytosol] + L-carnitine [endoplasmic reticulum] => (6Z,9Z)-octadecadienoylcarnitine [endoplasmic reticulum] + L-carnitine [cytosol]
   Genes: SLC22A5

44. MAR02834, EC 2.3.1.7
   (6Z,9Z)-octadecadienoylcarnitine + CoA => (6Z,9Z)-octadecadienoyl-CoA + L-carnitine  (endoplasmic reticulum)
   Genes: CRAT

45. MAR02835
   L-carnitine [cytosol] + nonadecanoylcarnitine [endoplasmic reticulum] <=> L-carnitine [endoplasmic reticulum] + nonadecanoylcarnitine [cytosol]
   Genes: SLC22A5

46. MAR02836, EC 2.3.1.7
   CoA + nonadecanoylcarnitine <=> L-carnitine + nonadecanoyl-CoA  (endoplasmic reticulum)
   Genes: CRAT

47. MAR02837
   eicosanoylcarnitine [endoplasmic reticulum] + L-carnitine [cytosol] <=> eicosanoylcarnitine [cytosol] + L-carnitine [endoplasmic reticulum]
   Genes: SLC22A5

48. MAR02838, EC 2.3.1.7
   CoA + eicosanoylcarnitine <=> eicosanoyl-CoA + L-carnitine  (endoplasmic reticulum)
   Genes: CRAT

49. MAR02839
   eicosenoylcarnitine(9) [endoplasmic reticulum] + L-carnitine [cytosol] <=> eicosenoylcarnitine(9) [cytosol] + L-carnitine [endoplasmic reticulum]
   Genes: SLC22A5

50. MAR02840, EC 2.3.1.7
   (11Z)-eicosenoyl-CoA + L-carnitine <=> CoA + eicosenoylcarnitine(9)  (endoplasmic reticulum)
   Genes: CRAT

51. MAR02841
   eicosenoylcarnitine(11) [endoplasmic reticulum] + L-carnitine [cytosol] <=> eicosenoylcarnitine(11) [cytosol] + L-carnitine [endoplasmic reticulum]
   Genes: SLC22A5

52. MAR02842, EC 2.3.1.7
   9-eicosenoyl-CoA + L-carnitine <=> CoA + eicosenoylcarnitine(11)  (endoplasmic reticulum)
   Genes: CRAT

53. MAR02843
   eicosenoylcarnitine(7) [endoplasmic reticulum] + L-carnitine [cytosol] <=> eicosenoylcarnitine(7) [cytosol] + L-carnitine [endoplasmic reticulum]
   Genes: SLC22A5

54. MAR02844, EC 2.3.1.7
   (13Z)-eicosenoyl-CoA + L-carnitine <=> CoA + eicosenoylcarnitine(7)  (endoplasmic reticulum)
   Genes: CRAT

55. MAR02845
   (8Z,11Z)-eicosadienoylcarnitine [cytosol] + L-carnitine [endoplasmic reticulum] <=> (8Z,11Z)-eicosadienoylcarnitine [endoplasmic reticulum] + L-carnitine [cytosol]
   Genes: SLC22A5

56. MAR02846, EC 2.3.1.7
   (8Z,11Z)-eicosadienoyl-CoA + L-carnitine <=> (8Z,11Z)-eicosadienoylcarnitine + CoA  (endoplasmic reticulum)
   Genes: CRAT

57. MAR02847
   (5Z,8Z,11Z)-eicosatrienoylcarnitine [cytosol] + L-carnitine [endoplasmic reticulum] <=> (5Z,8Z,11Z)-eicosatrienoylcarnitine [endoplasmic reticulum] + L-carnitine [cytosol]
   Genes: SLC22A5

58. MAR02848, EC 2.3.1.7
   (5Z,8Z,11Z)-eicosatrienoyl-CoA + L-carnitine <=> (5Z,8Z,11Z)-eicosatrienoylcarnitine + CoA  (endoplasmic reticulum)
   Genes: CRAT

59. MAR02849
   heneicosanoylcarnitine [endoplasmic reticulum] + L-carnitine [cytosol] <=> heneicosanoylcarnitine [cytosol] + L-carnitine [endoplasmic reticulum]
   Genes: SLC22A5

60. MAR02850, EC 2.3.1.7
   CoA + heneicosanoylcarnitine <=> heneicosanoyl-CoA + L-carnitine  (endoplasmic reticulum)
   Genes: CRAT

61. MAR02851
   docosanoylcarnitine [endoplasmic reticulum] + L-carnitine [cytosol] <=> docosanoylcarnitine [cytosol] + L-carnitine [endoplasmic reticulum]
   Genes: SLC22A5

62. MAR02852, EC 2.3.1.7
   CoA + docosanoylcarnitine <=> docosanoyl-CoA + L-carnitine  (endoplasmic reticulum)
   Genes: CRAT

63. MAR02853
   docosenoylcarnitine [endoplasmic reticulum] + L-carnitine [cytosol] <=> docosenoylcarnitine [cytosol] + L-carnitine [endoplasmic reticulum]
   Genes: SLC22A5

64. MAR02854, EC 2.3.1.7
   (13Z)-docosenoyl-CoA + L-carnitine <=> CoA + docosenoylcarnitine  (endoplasmic reticulum)
   Genes: CRAT

65. MAR02855
   docosenoylcarnitine(11) [endoplasmic reticulum] + L-carnitine [cytosol] <=> docosenoylcarnitine(11) [cytosol] + L-carnitine [endoplasmic reticulum]
   Genes: SLC22A5

66. MAR02856, EC 2.3.1.7
   (11Z)-docosenoyl-CoA + L-carnitine <=> CoA + docosenoylcarnitine(11)  (endoplasmic reticulum)
   Genes: CRAT

67. MAR02857
   L-carnitine [cytosol] + octadecatrienoylcarnitine [endoplasmic reticulum] <=> L-carnitine [endoplasmic reticulum] + octadecatrienoylcarnitine [cytosol]
   Genes: SLC22A5

68. MAR02859, EC 2.3.1.7
   CoA + octadecatrienoylcarnitine <=> L-carnitine + linolenoyl-CoA  (endoplasmic reticulum)
   Genes: CRAT

69. MAR02861
   (6Z,9Z,12Z,15Z)-octadecatetraenoylcarnitine [cytosol] + L-carnitine [endoplasmic reticulum] <=> (6Z,9Z,12Z,15Z)-octadecatetraenoylcarnitine [endoplasmic reticulum] + L-carnitine [cytosol]
   Genes: SLC22A5

70. MAR02862, EC 2.3.1.7
   (6Z,9Z,12Z,15Z)-octadecatetraenoyl-CoA + L-carnitine <=> (6Z,9Z,12Z,15Z)-octadecatetraenoylcarnitine + CoA  (endoplasmic reticulum)
   Genes: CRAT

71. MAR02863
   (8Z,11Z,14Z,17Z)-eicosatetraenoylcarnitine [cytosol] + L-carnitine [endoplasmic reticulum] <=> (8Z,11Z,14Z,17Z)-eicosatetraenoylcarnitine [endoplasmic reticulum] + L-carnitine [cytosol]
   Genes: SLC22A5

72. MAR02864, EC 2.3.1.7
   (8Z,11Z,14Z,17Z)-eicosatetraenoyl-CoA + L-carnitine <=> (8Z,11Z,14Z,17Z)-eicosatetraenoylcarnitine + CoA  (endoplasmic reticulum)
   Genes: CRAT

73. MAR02865
   (5Z,8Z,11Z,14Z,17Z)-eicosapentaenoylcarnitine [cytosol] + L-carnitine [endoplasmic reticulum] <=> (5Z,8Z,11Z,14Z,17Z)-eicosapentaenoylcarnitine [endoplasmic reticulum] + L-carnitine [cytosol]
   Genes: SLC22A5

74. MAR02866, EC 2.3.1.7
   (5Z,8Z,11Z,14Z,17Z)-eicosapentaenoyl-CoA + L-carnitine <=> (5Z,8Z,11Z,14Z,17Z)-eicosapentaenoylcarnitine + CoA  (endoplasmic reticulum)
   Genes: CRAT

75. MAR02867
   (7Z,10Z,13Z,16Z,19Z)-docosapentaenoylcarnitine [cytosol] + L-carnitine [endoplasmic reticulum] <=> (7Z,10Z,13Z,16Z,19Z)-docosapentaenoylcarnitine [endoplasmic reticulum] + L-carnitine [cytosol]
   Genes: SLC22A5

76. MAR02868, EC 2.3.1.7
   (7Z,10Z,13Z,16Z,19Z)-docosapentaenoyl-CoA + L-carnitine <=> (7Z,10Z,13Z,16Z,19Z)-docosapentaenoylcarnitine + CoA  (endoplasmic reticulum)
   Genes: CRAT

77. MAR02869
   docosahexaenoylcarnitine [endoplasmic reticulum] + L-carnitine [cytosol] <=> docosahexaenoylcarnitine [cytosol] + L-carnitine [endoplasmic reticulum]
   Genes: SLC22A5

78. MAR02870, EC 2.3.1.7
   (4Z,7Z,10Z,13Z,16Z,19Z)-docosahexaenoyl-CoA + L-carnitine <=> CoA + docosahexaenoylcarnitine  (endoplasmic reticulum)
   Genes: CRAT

79. MAR02871
   (11Z,14Z,17Z)-eicosatrienoylcarnitine [cytosol] + L-carnitine [endoplasmic reticulum] <=> (11Z,14Z,17Z)-eicosatrienoylcarnitine [endoplasmic reticulum] + L-carnitine [cytosol]
   Genes: SLC22A5

80. MAR02872, EC 2.3.1.7
   (11Z,14Z,17Z)-eicosatrienoyl-CoA + L-carnitine <=> (11Z,14Z,17Z)-eicosatrienoylcarnitine + CoA  (endoplasmic reticulum)
   Genes: CRAT

81. MAR02873
   13,16,19-docosatrienoylcarnitine [cytosol] + L-carnitine [endoplasmic reticulum] <=> 13,16,19-docosatrienoylcarnitine [endoplasmic reticulum] + L-carnitine [cytosol]
   Genes: SLC22A5

82. MAR02874, EC 2.3.1.7
   13,16,19-docosatrienoyl-CoA + L-carnitine <=> 13,16,19-docosatrienoylcarnitine + CoA  (endoplasmic reticulum)
   Genes: CRAT

83. MAR02875
   10,13,16,19-docosatetraenoylcarnitine [cytosol] + L-carnitine [endoplasmic reticulum] <=> 10,13,16,19-docosatetraenoylcarnitine [endoplasmic reticulum] + L-carnitine [cytosol]
   Genes: SLC22A5

84. MAR02876, EC 2.3.1.7
   10,13,16,19-docosatetraenoyl-CoA + L-carnitine <=> 10,13,16,19-docosatetraenoylcarnitine + CoA  (endoplasmic reticulum)
   Genes: CRAT

85. MAR02878
   12,15,18,21-tetracosatetraenoylcarnitine [cytosol] + L-carnitine [endoplasmic reticulum] <=> 12,15,18,21-tetracosatetraenoylcarnitine [endoplasmic reticulum] + L-carnitine [cytosol]
   Genes: SLC22A5

86. MAR02879, EC 2.3.1.7
   12,15,18,21-tetracosatetraenoyl-CoA + L-carnitine <=> 12,15,18,21-tetracosatetraenoylcarnitine + CoA  (endoplasmic reticulum)
   Genes: CRAT

87. MAR02880
   L-carnitine [cytosol] + linoleic-carnitine [endoplasmic reticulum] <=> L-carnitine [endoplasmic reticulum] + linoleic-carnitine [cytosol]
   Genes: SLC22A5

88. palmitoyl-CoA:L-carnitine O-palmitoyltransferase, EC 2.3.1.7
   CoA + linoleic-carnitine <=> L-carnitine + linoleoyl-CoA  (endoplasmic reticulum)
   Genes: CRAT

89. MAR02884
   gamma-linolenoylcarnitine [endoplasmic reticulum] + L-carnitine [cytosol] <=> gamma-linolenoylcarnitine [cytosol] + L-carnitine [endoplasmic reticulum]
   Genes: SLC22A5

90. MAR02886, EC 2.3.1.7
   CoA + gamma-linolenoylcarnitine <=> gamma-linolenoyl-CoA + L-carnitine  (endoplasmic reticulum)
   Genes: CRAT

91. MAR02888
   eicosatrienoylcarnitine [endoplasmic reticulum] + L-carnitine [cytosol] <=> eicosatrienoylcarnitine [cytosol] + L-carnitine [endoplasmic reticulum]
   Genes: SLC22A5

92. MAR02890, EC 2.3.1.7
   CoA + eicosatrienoylcarnitine <=> dihomo-gamma-linolenoyl-CoA + L-carnitine  (endoplasmic reticulum)
   Genes: CRAT

93. MAR02892
   arachidonyl-carnitine [endoplasmic reticulum] + L-carnitine [cytosol] <=> arachidonyl-carnitine [cytosol] + L-carnitine [endoplasmic reticulum]
   Genes: SLC22A5

94. palmitoyl-CoA:L-carnitine O-palmitoyltransferase, EC 2.3.1.7
   arachidonyl-carnitine + CoA <=> arachidonyl-CoA + L-carnitine  (endoplasmic reticulum)
   Genes: CRAT

95. MAR02896
   L-carnitine [cytosol] + ocosatetraenoylcarnitine [endoplasmic reticulum] <=> L-carnitine [endoplasmic reticulum] + ocosatetraenoylcarnitine [cytosol]
   Genes: SLC22A5

96. MAR02897, EC 2.3.1.7
   (7Z,10Z,13Z,16Z)-docosatetraenoyl-CoA + L-carnitine <=> CoA + ocosatetraenoylcarnitine  (endoplasmic reticulum)
   Genes: CRAT

97. MAR02898
   (4Z,7Z,10Z,13Z,16Z)-docosapentaenoylcarnitine [cytosol] + L-carnitine [endoplasmic reticulum] <=> (4Z,7Z,10Z,13Z,16Z)-docosapentaenoylcarnitine [endoplasmic reticulum] + L-carnitine [cytosol]
   Genes: SLC22A5

98. MAR02899, EC 2.3.1.7
   (4Z,7Z,10Z,13Z,16Z)-docosapentaenoyl-CoA + L-carnitine <=> (4Z,7Z,10Z,13Z,16Z)-docosapentaenoylcarnitine + CoA  (endoplasmic reticulum)
   Genes: CRAT

99. MAR02900
   eicosadienoylcarnitine [endoplasmic reticulum] + L-carnitine [cytosol] <=> eicosadienoylcarnitine [cytosol] + L-carnitine [endoplasmic reticulum]
   Genes: SLC22A5

100. MAR02901, EC 2.3.1.7
   (11Z,14Z)-eicosadienoyl-CoA + L-carnitine <=> CoA + eicosadienoylcarnitine  (endoplasmic reticulum)
   Genes: CRAT

101. MAR02902
   (13Z,16Z)-docosadienoylcarnitine [cytosol] + L-carnitine [endoplasmic reticulum] <=> (13Z,16Z)-docosadienoylcarnitine [endoplasmic reticulum] + L-carnitine [cytosol]
   Genes: SLC22A5

102. MAR02903, EC 2.3.1.7
   (13Z,16Z)-docosadienoyl-CoA + L-carnitine <=> (13Z,16Z)-docosadienoylcarnitine + CoA + H+  (endoplasmic reticulum)
   Genes: CRAT

103. MAR02904
   10,13,16-docosatrienoylcarnitine [cytosol] + L-carnitine [endoplasmic reticulum] <=> 10,13,16-docosatrienoylcarnitine [endoplasmic reticulum] + L-carnitine [cytosol]
   Genes: SLC22A5

104. MAR02905, EC 2.3.1.7
   10,13,16-docosatrienoyl-CoA + L-carnitine <=> 10,13,16-docosatrienoylcarnitine + CoA  (endoplasmic reticulum)
   Genes: CRAT

105. MAR02906, EC 2.3.1.21
   CoA + tricosanoylcarnitine <=> L-carnitine + tricosanoyl-CoA  (cytosol)
   Genes: CPT1A or CPT1C or CPT1B

106. MAR02907
   L-carnitine [cytosol] + tricosanoylcarnitine [endoplasmic reticulum] <=> L-carnitine [endoplasmic reticulum] + tricosanoylcarnitine [cytosol]
   Genes: SLC22A5

107. MAR02908, EC 2.3.1.7
   CoA + tricosanoylcarnitine <=> L-carnitine + tricosanoyl-CoA  (endoplasmic reticulum)
   Genes: CRAT

108. MAR02910
   L-carnitine [cytosol] + tetracosanoylcarnitine [endoplasmic reticulum] <=> L-carnitine [endoplasmic reticulum] + tetracosanoylcarnitine [cytosol]
   Genes: SLC22A5

109. MAR02911, EC 2.3.1.7
   CoA + tetracosanoylcarnitine <=> L-carnitine + tetracosanoyl-CoA  (endoplasmic reticulum)
   Genes: CRAT

110. MAR02913
   (15Z)-tetracosenoylcarnitine [cytosol] + L-carnitine [endoplasmic reticulum] <=> (15Z)-tetracosenoylcarnitine [endoplasmic reticulum] + L-carnitine [cytosol]
   Genes: SLC22A5

111. MAR02914, EC 2.3.1.7
   (15Z)-tetracosenoyl-CoA + L-carnitine <=> (15Z)-tetracosenoylcarnitine + CoA  (endoplasmic reticulum)
   Genes: CRAT

112. MAR02909, EC 2.3.1.21
   CoA + tetracosanoylcarnitine <=> L-carnitine + tetracosanoyl-CoA  (cytosol)
   Genes: CPT1A or CPT1C or CPT1B

113. MAR02912, EC 2.3.1.21
   (15Z)-tetracosenoyl-CoA + L-carnitine <=> (15Z)-tetracosenoylcarnitine + CoA  (cytosol)
   Genes: CPT1A or CPT1C or CPT1B

114. MAR02915, EC 2.3.1.21
   CoA + hexacosanoylcarnitine <=> hexacosanoyl-CoA + L-carnitine  (cytosol)
   Genes: CPT1A or CPT1C or CPT1B

115. MAR02916
   hexacosanoylcarnitine [endoplasmic reticulum] + L-carnitine [cytosol] <=> hexacosanoylcarnitine [cytosol] + L-carnitine [endoplasmic reticulum]
   Genes: SLC22A5

116. MAR02917, EC 2.3.1.7
   CoA + hexacosanoylcarnitine <=> hexacosanoyl-CoA + L-carnitine  (endoplasmic reticulum)
   Genes: CRAT

117. MAR02919
   hexacosenoylcarnitine [endoplasmic reticulum] + L-carnitine [cytosol] <=> hexacosenoylcarnitine [cytosol] + L-carnitine [endoplasmic reticulum]
   Genes: SLC22A5

118. MAR02918, EC 2.3.1.21
   CoA + hexacosenoylcarnitine <=> hexacosenoyl-CoA + L-carnitine  (cytosol)
   Genes: CPT1A or CPT1C or CPT1B

119. MAR02921, EC 2.3.1.21
   (9Z,12Z,15Z,18Z,21Z)-tetracosapentaenoyl-CoA + L-carnitine <=> (9Z,12Z,15Z,18Z,21Z)-tetracosapentaenoylcarnitine + CoA  (cytosol)
   Genes: CPT1A or CPT1C or CPT1B

120. MAR02922
   (9Z,12Z,15Z,18Z,21Z)-tetracosapentaenoylcarnitine [cytosol] + L-carnitine [endoplasmic reticulum] <=> (9Z,12Z,15Z,18Z,21Z)-tetracosapentaenoylcarnitine [endoplasmic reticulum] + L-carnitine [cytosol]
   Genes: SLC22A5

121. MAR02923, EC 2.3.1.7
   (9Z,12Z,15Z,18Z,21Z)-tetracosapentaenoyl-CoA + L-carnitine <=> (9Z,12Z,15Z,18Z,21Z)-tetracosapentaenoylcarnitine + CoA  (endoplasmic reticulum)
   Genes: CRAT

122. MAR02924, EC 2.3.1.21
   (9Z,12Z,15Z,18Z)-tetracosatetraenoyl-CoA + L-carnitine <=> (9Z,12Z,15Z,18Z)-tetracosatetraenoylcarnitine + CoA  (cytosol)
   Genes: CPT1A or CPT1C or CPT1B

123. MAR02925
   (9Z,12Z,15Z,18Z)-tetracosatetraenoylcarnitine [cytosol] + L-carnitine [endoplasmic reticulum] <=> (9Z,12Z,15Z,18Z)-tetracosatetraenoylcarnitine [endoplasmic reticulum] + L-carnitine [cytosol]
   Genes: SLC22A5

124. MAR02926, EC 2.3.1.7
   (9Z,12Z,15Z,18Z)-tetracosatetraenoyl-CoA + L-carnitine <=> (9Z,12Z,15Z,18Z)-tetracosatetraenoylcarnitine + CoA  (endoplasmic reticulum)
   Genes: CRAT

125. MAR02927, EC 2.3.1.21
   (6Z,9Z,12Z,15Z,18Z)-tetracosapentaenoyl-CoA + L-carnitine <=> (6Z,9Z,12Z,15Z,18Z)-tetracosapentaenoylcarnitine + CoA  (cytosol)
   Genes: CPT1A or CPT1C or CPT1B

126. MAR02928
   (6Z,9Z,12Z,15Z,18Z)-tetracosapentaenoylcarnitine [cytosol] + L-carnitine [endoplasmic reticulum] <=> (6Z,9Z,12Z,15Z,18Z)-tetracosapentaenoylcarnitine [endoplasmic reticulum] + L-carnitine [cytosol]
   Genes: SLC22A5

127. MAR02929, EC 2.3.1.7
   (6Z,9Z,12Z,15Z,18Z)-tetracosapentaenoyl-CoA + L-carnitine <=> (6Z,9Z,12Z,15Z,18Z)-tetracosapentaenoylcarnitine + CoA  (endoplasmic reticulum)
   Genes: CRAT

128. MAR02930, EC 2.3.1.21
   (6Z,9Z,12Z,15Z,18Z,21Z)-tetracosahexaenoyl-CoA + L-carnitine <=> (6Z,9Z,12Z,15Z,18Z,21Z)-tetracosahexaenoylcarnitine + CoA  (cytosol)
   Genes: CPT1A or CPT1C or CPT1B

129. MAR02931
   (6Z,9Z,12Z,15Z,18Z,21Z)-tetracosahexaenoylcarnitine [cytosol] + L-carnitine [endoplasmic reticulum] <=> (6Z,9Z,12Z,15Z,18Z,21Z)-tetracosahexaenoylcarnitine [endoplasmic reticulum] + L-carnitine [cytosol]
   Genes: SLC22A5

130. MAR02932, EC 2.3.1.7
   (6Z,9Z,12Z,15Z,18Z,21Z)-tetracosahexaenoyl-CoA + L-carnitine <=> (6Z,9Z,12Z,15Z,18Z,21Z)-tetracosahexaenoylcarnitine + CoA  (endoplasmic reticulum)
   Genes: CRAT

131. MAR02920, EC 2.3.1.7
   CoA + hexacosenoylcarnitine <=> hexacosenoyl-CoA + L-carnitine  (endoplasmic reticulum)
   Genes: CRAT

Genes: SLC22A5, CRAT, SLC25A20, SLC25A29, CPT1A, CPT1C, CPT1B

Subsystem: Carnitine shuttle (endoplasmic reticular)